Path2Models BMID000000140703: Arachidonic acid metabolism
Organism: Rhodopseudomonas palustris (strain HaA2)
3 reactions and 7 genes.
The model assigns no subsystems; reactions are grouped by the KEGG pathway of their KEGG reaction, so a group may be only a fragment of its pathway. Arrows are two-way because the pipeline did not curate directions.

1. Glutathione: 15-HPETE oxidoreductase, EC 1.11.1.9
   15(S)-HPETE(1-) + 2 glutathione <-> glutathione disulfide(2-) + H2O + 15(S)-HETE(1-)  (intracellular)
   Genes: RPB_1897
   KEGG R07035

2. Glutathione: 5-HPETE oxidoreductase, EC 1.11.1.9
   2 glutathione + 5(S)-HPTE <-> glutathione disulfide(2-) + H2O + 5-hydroxy-6E,8Z,11Z,14Z-icosatetraenoate  (intracellular)
   Genes: RPB_1897
   KEGG R07034

3. (5-Glutamyl)-peptide:amino-acid 5-glutamyltransferase, EC 2.3.2.2
   H(+) + an L-amino acid + leukotriene C4 <-> 5-L-glutamyl amino acid + leukotriene D4  (intracellular)
   Genes: RPB_0082 or RPB_4227 or RPB_4650 or MetaCyc_GHF1_82_MONOMER or MetaCyc_GHF1_4277_MONOMER or MetaCyc_GHF1_4709_MONOMER
   KEGG R03867

Genes: RPB_1897, RPB_0082, RPB_4227, RPB_4650, MetaCyc_GHF1_82_MONOMER, MetaCyc_GHF1_4277_MONOMER, MetaCyc_GHF1_4709_MONOMER